AGORA2 Helicobacter pylori Hp H 16: Glycerophospholipid metabolism (part 2 of 2)
Organism: Helicobacter pylori Hp H 16
149 reactions and 33 genes.
Reactions are grouped by the subsystem they have in other AGORA2 strains.

82. anteisopentadecanoyl-glycerol-3-phosphate O-acyltransferase (G3PATAI15), EC 2.3.1.15
   fa4coa,Anteiso-C15:0 CoA Anteisopentadecanoyl-CoA + Glycerol 3-phosphate + proton => 1-anteisopentadecanoyl-sn-glycerol 3-phosphate (12-methyl-tetradecanoyl, anteiso-C15) + Coenzyme A  (cytoplasm)
   Genes: WP_001878956.1 or (AYS25_RS02305 and AYS25_RS07435)

83. anteisopentadecanoyl-1-acylglycerol-3-phosphate O-acyltransferase (ACOAAGPATAI15), EC 2.3.1.51
   1-anteisopentadecanoyl-sn-glycerol 3-phosphate (12-methyl-tetradecanoyl, anteiso-C15) + fa4coa,Anteiso-C15:0 CoA Anteisopentadecanoyl-CoA => Coenzyme A + proton + 1,2-dianteisopentadecanoyl-sn-glycerol 3-phosphate (12-methyl-tetradecanoyl, anteiso-C15)  (cytoplasm)
   Genes: AYS25_RS07120 or WP_000841252.1

84. anteisopentadecanoyl-phosphatidate cytidylyltransferase (DASYNAI15), EC 2.7.7.41
   CTP + proton + 1,2-dianteisopentadecanoyl-sn-glycerol 3-phosphate (12-methyl-tetradecanoyl, anteiso-C15) => CDP-1,2-dianteisopentadecanoylglycerol (12-methyl-tetradecanoyl, anteiso-C15) + Diphosphate  (cytoplasm)
   Genes: AYS25_RS02375 or WP_000656982.1

85. anteisopentadecanoyl-CDPdiacylglycerolsn-glycerol-3-phosphate 3-phosphatidyltransferase (PGSAAI15), EC 2.7.8.5
   CDP-1,2-dianteisopentadecanoylglycerol (12-methyl-tetradecanoyl, anteiso-C15) + Glycerol 3-phosphate => CMP + proton + Phosphatidylglycerophosphate (12-methyl-tetradecanoyl, anteiso-C15)  (cytoplasm)
   Genes: AYS25_RS03435 or WP_001878781.1

86. anteisopentadecanoyl-Phosphatidylglycerophosphate phosphohydrolase (PGPPAI15), EC 3.1.3.27
   Water + Phosphatidylglycerophosphate (12-methyl-tetradecanoyl, anteiso-C15) => Phosphatidylglycerol (12-methyl-tetradecanoyl, anteiso-C15) + hydrogenphosphate  (cytoplasm)
   Genes: WP_001031814.1 or AYS25_RS00270

87. anteisopentadecanoyl-CDPdiacylglycerol-serine O-phosphatidyltransferase (PSSAAI15), EC 2.7.8.8
   CDP-1,2-dianteisopentadecanoylglycerol (12-methyl-tetradecanoyl, anteiso-C15) + L-serine => CMP + proton + Phosphatidylserine (12-methyl-tetradecanoyl, anteiso-C15)  (cytoplasm)
   Genes: AYS25_RS03165 or WP_001122188.1

88. anteisopentadecanoyl-phosphatidylserine decarboxylase (PSDAI15), EC 4.1.1.65
   proton + Phosphatidylserine (12-methyl-tetradecanoyl, anteiso-C15) => Carbon dioxide + Phosphatidylethanolamine (12-methyl-tetradecanoyl, anteiso-C15)  (cytoplasm)
   Genes: WP_000226213.1

89. anteisoheptadecanoyl-glycerol-3-phosphate O-acyltransferase (G3PATAI17), EC 2.3.1.15
   fa12coa,Anteiso-C17:0 CoA Anteisoheptadecanoyl-CoA + Glycerol 3-phosphate => 1-anteisoheptadecanoyl-sn-glycerol 3-phosphate (14-methyl-hexadecanoyl, anteiso-C17) + Coenzyme A  (cytoplasm)
   Genes: WP_001878956.1 or (AYS25_RS02305 and AYS25_RS07435)

90. anteisoheptadecanoyl-1-acylglycerol-3-phosphate O-acyltransferase (ACOAAGPATAI17), EC 2.3.1.51
   1-anteisoheptadecanoyl-sn-glycerol 3-phosphate (14-methyl-hexadecanoyl, anteiso-C17) + fa12coa,Anteiso-C17:0 CoA Anteisoheptadecanoyl-CoA => Coenzyme A + 1,2-dianteisoheptadecanoyl-sn-glycerol 3-phosphate (14-methyl-hexadecanoyl, anteiso-C17)  (cytoplasm)
   Genes: WP_000841252.1 or AYS25_RS07120

91. anteisoheptadecanoyl-phosphatidate cytidylyltransferase (DASYNAI17), EC 2.7.7.41
   CTP + proton + 1,2-dianteisoheptadecanoyl-sn-glycerol 3-phosphate (14-methyl-hexadecanoyl, anteiso-C17) => CDP-1,2-dianteisoheptadecanoylglycerol (14-methyl-hexadecanoyl, anteiso-C17) + Diphosphate  (cytoplasm)
   Genes: WP_000656982.1 or AYS25_RS02375

92. anteisoheptadecanoyl-CDPdiacylglycerolsn-glycerol-3-phosphate 3-phosphatidyltransferase (PGSAAI17), EC 2.7.8.5
   CDP-1,2-dianteisoheptadecanoylglycerol (14-methyl-hexadecanoyl, anteiso-C17) + Glycerol 3-phosphate => CMP + proton + Phosphatidylglycerophosphate (14-methyl-hexadecanoyl, anteiso-C17)  (cytoplasm)
   Genes: WP_001878781.1 or AYS25_RS03435

93. anteisoheptadecanoyl-Phosphatidylglycerophosphate phosphohydrolase (PGPPAI17), EC 3.1.3.27
   Water + Phosphatidylglycerophosphate (14-methyl-hexadecanoyl, anteiso-C17) => Phosphatidylglycerol (14-methyl-hexadecanoyl, anteiso-C17) + hydrogenphosphate  (cytoplasm)
   Genes: WP_001031814.1 or AYS25_RS00270

94. anteisoheptadecanoyl-CDPdiacylglycerol-serine O-phosphatidyltransferase (PSSAAI17), EC 2.7.8.8
   CDP-1,2-dianteisoheptadecanoylglycerol (14-methyl-hexadecanoyl, anteiso-C17) + L-serine => CMP + proton + Phosphatidylserine (14-methyl-hexadecanoyl, anteiso-C17)  (cytoplasm)
   Genes: WP_001122188.1 or AYS25_RS03165

95. anteisoheptadecanoyl-phosphatidylserine decarboxylase (PSDAI17), EC 4.1.1.65
   proton + Phosphatidylserine (14-methyl-hexadecanoyl, anteiso-C17) => Carbon dioxide + Phosphatidylethanolamine (14-methyl-hexadecanoyl, anteiso-C17)  (cytoplasm)
   Genes: WP_000226213.1

96. isotetradecanoyl-glycerol-3-phosphate O-acyltransferase (G3PATI14), EC 2.3.1.15
   Glycerol 3-phosphate + proton + fa1coa,Iso-C14:0 CoA Isotetradecanoyl-CoA => 1-isotetradecanoyl-sn-glycerol 3-phosphate (12-methyl-tridecanoyl, iso-C14) + Coenzyme A  (cytoplasm)
   Genes: WP_001878956.1 or (AYS25_RS02305 and AYS25_RS07435)

97. isotetradecanoyl-1-acylglycerol-3-phosphate O-acyltransferase (ACOAAGPATI14), EC 2.3.1.51
   1-isotetradecanoyl-sn-glycerol 3-phosphate (12-methyl-tridecanoyl, iso-C14) + fa1coa,Iso-C14:0 CoA Isotetradecanoyl-CoA => Coenzyme A + proton + 1,2-diisotetradecanoyl-sn-glycerol 3-phosphate (12-methyl-tridecanoyl, iso-C14)  (cytoplasm)
   Genes: WP_000841252.1 or AYS25_RS07120

98. isotetradecanoyl-phosphatidate cytidylyltransferase (DASYNI14), EC 2.7.7.41
   CTP + proton + 1,2-diisotetradecanoyl-sn-glycerol 3-phosphate (12-methyl-tridecanoyl, iso-C14) => CDP-1,2-diisotetradecanoylglycerol (12-methyl-tridecanoyl, iso-C14) + Diphosphate  (cytoplasm)
   Genes: AYS25_RS02375 or WP_000656982.1

99. isotetradecanoyl-CDPdiacylglycerolsn-glycerol-3-phosphate 3-phosphatidyltransferase (PGSAI14), EC 2.7.8.5
   CDP-1,2-diisotetradecanoylglycerol (12-methyl-tridecanoyl, iso-C14) + Glycerol 3-phosphate => CMP + proton + Phosphatidylglycerophosphate (12-methyltridecanoyl, iso-C14)  (cytoplasm)
   Genes: WP_001878781.1 or AYS25_RS03435

100. isotetradecanoyl-Phosphatidylglycerophosphate phosphohydrolase (PGPPI14), EC 3.1.3.27
   Water + Phosphatidylglycerophosphate (12-methyltridecanoyl, iso-C14) => Phosphatidylglycerol (12-methyltridecanoyl, iso-C14) + hydrogenphosphate  (cytoplasm)
   Genes: AYS25_RS00270 or WP_001031814.1

101. isotetradecanoyl-CDPdiacylglycerol-serine O-phosphatidyltransferase (PSSAI14), EC 2.7.8.8
   CDP-1,2-diisotetradecanoylglycerol (12-methyl-tridecanoyl, iso-C14) + L-serine => CMP + proton + Phosphatidylserine (12-methyl-tridecanoyl, iso-C14)  (cytoplasm)
   Genes: WP_001122188.1 or AYS25_RS03165

102. isotetradecanoyl-phosphatidylserine decarboxylase (PSDI14), EC 4.1.1.65
   proton + Phosphatidylserine (12-methyl-tridecanoyl, iso-C14) => Carbon dioxide + Phosphatidylethanolamine (12-methyl-tridecanoyl, iso-C14)  (cytoplasm)
   Genes: WP_000226213.1

103. isopentadecanoyl-glycerol-3-phosphate O-acyltransferase (G3PATI15), EC 2.3.1.15
   Glycerol 3-phosphate + proton + fa3coa,Iso-C15:0 CoA Isopentadecanoyl-CoA => 1-isopentadecanoyl-sn-glycerol 3-phosphate (13-methyl-tetradecanoyl, iso-C15) + Coenzyme A  (cytoplasm)
   Genes: WP_001878956.1 or (AYS25_RS02305 and AYS25_RS07435)

104. isopentadecanoyl-1-acylglycerol-3-phosphate O-acyltransferase (ACOAAGPATI15), EC 2.3.1.51
   1-isopentadecanoyl-sn-glycerol 3-phosphate (13-methyl-tetradecanoyl, iso-C15) + fa3coa,Iso-C15:0 CoA Isopentadecanoyl-CoA => Coenzyme A + proton + 1,2-diisopentadecanoyl-sn-glycerol 3-phosphate (13-methyl-tetradecanoyl, iso-C15)  (cytoplasm)
   Genes: WP_000841252.1 or AYS25_RS07120

105. isopentadecanoyl-phosphatidate cytidylyltransferase (DASYNI15), EC 2.7.7.41
   CTP + proton + 1,2-diisopentadecanoyl-sn-glycerol 3-phosphate (13-methyl-tetradecanoyl, iso-C15) => CDP-1,2-diisopentadecanoylglycerol (13-methyl-tetradecanoyl, iso-C15) + Diphosphate  (cytoplasm)
   Genes: WP_000656982.1 or AYS25_RS02375

106. isopentadecanoyl-CDPdiacylglycerolsn-glycerol-3-phosphate 3-phosphatidyltransferase (PGSAI15), EC 2.7.8.5
   CDP-1,2-diisopentadecanoylglycerol (13-methyl-tetradecanoyl, iso-C15) + Glycerol 3-phosphate => CMP + proton + Phosphatidylglycerophosphate (13-methyltetradecanoyl, iso-C15)  (cytoplasm)
   Genes: AYS25_RS03435 or WP_001878781.1

107. isopentadecanoyl-Phosphatidylglycerophosphate phosphohydrolase (PGPPI15), EC 3.1.3.27
   Water + Phosphatidylglycerophosphate (13-methyltetradecanoyl, iso-C15) => Phosphatidylglycerol (13-methyltetradecanoyl, iso-C15) + hydrogenphosphate  (cytoplasm)
   Genes: AYS25_RS00270 or WP_001031814.1

108. isopentadecanoyl-CDPdiacylglycerol-serine O-phosphatidyltransferase (PSSAI15), EC 2.7.8.8
   CDP-1,2-diisopentadecanoylglycerol (13-methyl-tetradecanoyl, iso-C15) + L-serine => CMP + proton + Phosphatidylserine (13-methyl-tetradecanoyl, iso-C15)  (cytoplasm)
   Genes: AYS25_RS03165 or WP_001122188.1

109. isopentadecanoyl-phosphatidylserine decarboxylase (PSDI15), EC 4.1.1.65
   proton + Phosphatidylserine (13-methyl-tetradecanoyl, iso-C15) => Carbon dioxide + Phosphatidylethanolamine (13-methyl-tetradecanoyl, iso-C15)  (cytoplasm)
   Genes: WP_000226213.1

110. isohexadecanoyl-glycerol-3-phosphate O-acyltransferase (G3PATI16), EC 2.3.1.15
   Glycerol 3-phosphate + proton + fa6coa,Iso-C16:0 CoA Isohexadecanoyl-CoA => 1-isohexadecanoyl-sn-glycerol 3-phosphate (14-methyl-pentadecanoyl, iso-C16) + Coenzyme A  (cytoplasm)
   Genes: WP_001878956.1 or (AYS25_RS02305 and AYS25_RS07435)

111. isohexadecanoyl-1-acylglycerol-3-phosphate O-acyltransferase (ACOAAGPATI16), EC 2.3.1.51
   1-isohexadecanoyl-sn-glycerol 3-phosphate (14-methyl-pentadecanoyl, iso-C16) + fa6coa,Iso-C16:0 CoA Isohexadecanoyl-CoA => Coenzyme A + proton + 1,2-diisohexadecanoyl-sn-glycerol 3-phosphate (14-methyl-pentadecanoyl, iso-C16)  (cytoplasm)
   Genes: AYS25_RS07120 or WP_000841252.1

112. isohexadecanoyl-phosphatidate cytidylyltransferase (DASYNI16), EC 2.7.7.41
   CTP + proton + 1,2-diisohexadecanoyl-sn-glycerol 3-phosphate (14-methyl-pentadecanoyl, iso-C16) => CDP-1,2-diisohexadecanoylglycerol (14-methyl-pentadecanoyl, iso-C16) + Diphosphate  (cytoplasm)
   Genes: AYS25_RS02375 or WP_000656982.1

113. isohexadecanoyl-CDPdiacylglycerolsn-glycerol-3-phosphate 3-phosphatidyltransferase (PGSAI16), EC 2.7.8.5
   CDP-1,2-diisohexadecanoylglycerol (14-methyl-pentadecanoyl, iso-C16) + Glycerol 3-phosphate => CMP + proton + Phosphatidylglycerophosphate (14-methylpentadecanoyl, iso-C16)  (cytoplasm)
   Genes: AYS25_RS03435 or WP_001878781.1

114. isohexadecanoyl-Phosphatidylglycerophosphate phosphohydrolase (PGPPI16), EC 3.1.3.27
   Water + Phosphatidylglycerophosphate (14-methylpentadecanoyl, iso-C16) => Phosphatidylglycerol (14-methylpentadecanoyl, iso-C16) + hydrogenphosphate  (cytoplasm)
   Genes: WP_001031814.1 or AYS25_RS00270

115. isohexadecanoyl-CDPdiacylglycerol-serine O-phosphatidyltransferase (PSSAI16), EC 2.7.8.8
   CDP-1,2-diisohexadecanoylglycerol (14-methyl-pentadecanoyl, iso-C16) + L-serine => CMP + proton + Phosphatidylserine (14-methyl-pentadecanoyl, iso-C16)  (cytoplasm)
   Genes: AYS25_RS03165 or WP_001122188.1

116. isohexadecanoyl-phosphatidylserine decarboxylase (PSDI16), EC 4.1.1.65
   proton + Phosphatidylserine (14-methyl-pentadecanoyl, iso-C16) => Carbon dioxide + Phosphatidylethanolamine (14-methyl-pentadecanoyl, iso-C16)  (cytoplasm)
   Genes: WP_000226213.1

117. isoheptadecanoyl-glycerol-3-phosphate O-acyltransferase (G3PATI17), EC 2.3.1.15
   Glycerol 3-phosphate + fa11coa, Iso-C17:0 CoA Isoheptadecanoyl-CoA => 1-isoheptadecanoyl-sn-glycerol 3-phosphate (15-methyl-hexadecanoyl, iso-C17) + Coenzyme A  (cytoplasm)
   Genes: WP_001878956.1 or (AYS25_RS07435 and AYS25_RS02305)

118. isoheptadecanoyl-1-acylglycerol-3-phosphate O-acyltransferase (ACOAAGPATI17), EC 2.3.1.51
   1-isoheptadecanoyl-sn-glycerol 3-phosphate (15-methyl-hexadecanoyl, iso-C17) + fa11coa, Iso-C17:0 CoA Isoheptadecanoyl-CoA => Coenzyme A + 1,2-diisoheptadecanoyl-sn-glycerol 3-phosphate (15-methyl-hexadecanoyl, iso-C17)  (cytoplasm)
   Genes: AYS25_RS07120 or WP_000841252.1

119. isoheptadecanoyl-phosphatidate cytidylyltransferase (DASYNI17), EC 2.7.7.41
   CTP + proton + 1,2-diisoheptadecanoyl-sn-glycerol 3-phosphate (15-methyl-hexadecanoyl, iso-C17) => CDP-1,2-diisoheptadecanoylglycerol (15-methyl-hexadecanoyl, iso-C17) + Diphosphate  (cytoplasm)
   Genes: WP_000656982.1 or AYS25_RS02375

120. isoheptadecanoyl-CDPdiacylglycerolsn-glycerol-3-phosphate 3-phosphatidyltransferase (PGSAI17), EC 2.7.8.5
   CDP-1,2-diisoheptadecanoylglycerol (15-methyl-hexadecanoyl, iso-C17) + Glycerol 3-phosphate => CMP + proton + Phosphatidylglycerophosphate (15-methyl-hexadecanoyl, iso-C17)  (cytoplasm)
   Genes: WP_001878781.1 or AYS25_RS03435

121. isoheptadecanoyl-Phosphatidylglycerophosphate phosphohydrolase (PGPPI17), EC 3.1.3.27
   Water + Phosphatidylglycerophosphate (15-methyl-hexadecanoyl, iso-C17) => Phosphatidylglycerol (15-methyl-hexadecanoyl, iso-C17) + hydrogenphosphate  (cytoplasm)
   Genes: WP_001031814.1 or AYS25_RS00270

122. isoheptadecanoyl-CDPdiacylglycerol-serine O-phosphatidyltransferase (PSSAI17), EC 2.7.8.8
   CDP-1,2-diisoheptadecanoylglycerol (15-methyl-hexadecanoyl, iso-C17) + L-serine => CMP + proton + Phosphatidylserine (15-methyl-hexadecanoyl, iso-C17)  (cytoplasm)
   Genes: AYS25_RS03165 or WP_001122188.1

123. isoheptadecanoyl-phosphatidylserine decarboxylase (PSDI17), EC 4.1.1.65
   proton + Phosphatidylserine (15-methyl-hexadecanoyl, iso-C17) => Carbon dioxide + Phosphatidylethanolamine (15-methyl-hexadecanoyl, iso-C17)  (cytoplasm)
   Genes: WP_000226213.1

124. Glycerol-3-Phosphate Dehydrogenase (NAD) (G3PD1), EC 1.1.1.94
   Glycerol 3-phosphate + Nicotinamide adenine dinucleotide <=> Dihydroxyacetone phosphate + proton + Nicotinamide adenine dinucleotide - reduced  (cytoplasm)
   Genes: AYS25_RS05585 or AYS25_RS05585

125. glycerol-3-phosphate dehydrogenase (NADP) (G3PD2), EC 1.1.1.94
   Glycerol 3-phosphate + Nicotinamide adenine dinucleotide phosphate => Dihydroxyacetone phosphate + proton + Nicotinamide adenine dinucleotide phosphate - reduced  (cytoplasm)
   Genes: AYS25_RS05585 or AYS25_RS05585

126. Phosphatidylserine syntase (n-C14:0) (PSSA140), EC 2.7.8.8
   CDP-1,2-ditetradecanoylglycerol + L-serine => CMP + proton + phosphatidylserine (ditetradecanoyl, n-C14:0)  (cytoplasm)
   Genes: AYS25_RS03165 or WP_001122188.1

127. Phosphatidylserine decarboxylase (n-C14:0) (PSD140), EC 4.1.1.65
   proton + phosphatidylserine (ditetradecanoyl, n-C14:0) => Carbon dioxide + phosphatidylethanolamine (ditetradecanoyl, n-C14:0)  (cytoplasm)
   Genes: WP_000226213.1

128. N-Acyl-L-amino-acid amidohydrolase (ALAAH)
   N-Acyl-L-amino acid + Water <=> R total + proton + L-2-Amino acid  (cytoplasm)
   Genes: WP_000339182.1

129. 6-carboxyhexanoate-CoA ligase (CHCOAL), EC 6.2.1.14
   ATP + Coenzyme A + Pimelate => AMP + Pimeloyl-CoA + Diphosphate  (cytoplasm)

130. Choline dehydrogenase (NADP) (CHOLDH)
   Choline + Nicotinamide adenine dinucleotide phosphate <=> betaine aldehyde + proton + Nicotinamide adenine dinucleotide phosphate - reduced  (cytoplasm)
   Genes: AYS25_RS07270 or AYS25_RS04260

131. diacylglycerol kinase (n-C12:0) (DAGK120), EC 2.7.1.107
   1,2-Diacyl-sn-glycerol (didodecanoyl, n-C12:0) + ATP => ADP + proton + 1,2-didodecanoyl-sn-glycerol 3-phosphate  (cytoplasm)
   Genes: WP_001279225.1 or AYS25_RS00435

132. diacylglycerol kinase (n-C14:0) (DAGK140), EC 2.7.1.107
   1,2-Diacyl-sn-glycerol (ditetradecanoyl, n-C14:0) + ATP => ADP + proton + 1,2-ditetradecanoyl-sn-glycerol 3-phosphate  (cytoplasm)
   Genes: WP_001279225.1 or AYS25_RS00435

133. diacylglycerol kinase (n-C14:1) (DAGK141), EC 2.7.1.107
   1,2-Diacyl-sn-glycerol (ditetradec-7-enoyl, n-C14:1) + ATP => ADP + proton + 1,2-ditetradec-7-enoyl-sn-glycerol 3-phosphate  (cytoplasm)
   Genes: AYS25_RS00435 or WP_001279225.1

134. diacylglycerol kinase (n-C16:0) (DAGK160), EC 2.7.1.107
   1,2-Diacyl-sn-glycerol (dihexadecanoyl, n-C16:0) + ATP => ADP + proton + 1,2-dihexadecanoyl-sn-glycerol 3-phosphate  (cytoplasm)
   Genes: WP_001279225.1 or AYS25_RS00435

135. diacylglycerol kinase (n-C16:1) (DAGK161), EC 2.7.1.107
   1,2-Diacyl-sn-glycerol (dihexadec-9-enoyl, n-C16:1) + ATP => ADP + proton + 1,2-dihexadec-9-enoyl-sn-glycerol 3-phosphate  (cytoplasm)
   Genes: AYS25_RS00435 or WP_001279225.1

136. diacylglycerol kinase (n-C18:0) (DAGK180), EC 2.7.1.107
   1,2-Diacyl-sn-glycerol (dioctadecanoyl, n-C18:0) + ATP => ADP + proton + 1,2-dioctadecanoyl-sn-glycerol 3-phosphate  (cytoplasm)
   Genes: AYS25_RS00435 or WP_001279225.1

137. diacylglycerol kinase (n-C18:1) (DAGK181), EC 2.7.1.107
   1,2-Diacyl-sn-glycerol (dioctadec-11-enoyl, n-C18:1) + ATP => ADP + proton + 1,2-dioctadec-11-enoyl-sn-glycerol 3-phosphate  (cytoplasm)
   Genes: WP_001279225.1 or AYS25_RS00435

138. Ethanolamine-Phosphate Cytidylyltransferase (EPCTX), EC 2.7.7.14
   (2-Aminoethyl)phosphonate + CTP + proton => CMP-2-aminoethylphosphonate + Diphosphate  (cytoplasm)
   Genes: AYS25_RS07065

139. Phosphatidylcholine:Sterol O-Acyltransferase (HMR_0634), EC 2.3.1.43
   cholesterol + Phosphatidylcholine => lysophosphatidylcholine + cholesterol ester  (cytoplasm)
   Genes: WP_000491872.1 or AYS25_RS04170

140. Lysolecithin 2,3-acylmutase (LPCHOL23AM)
   2-Acyl-Sn-Glycero-3-Phosphocholine <=> lysophosphatidylcholine  (cytoplasm)
   Genes: AYS25_RS06765 or WP_000688384.1 or AYS25_RS01700

141. anteisoheptadecanoyl-Diacylglycerol kinase (IAHDGK), EC 2.7.1.107
   1,2-Dianteisoheptadecanoyl-sn-glycerol + ATP => ADP + proton + 1,2-dianteisoheptadecanoyl-sn-glycerol 3-phosphate (14-methyl-hexadecanoyl, anteiso-C17)  (cytoplasm)
   Genes: WP_001279225.1 or AYS25_RS00435

142. anteisopentadecanoyl-Diacylglycerol kinase (IAPDGK), EC 2.7.1.107
   1,2-Dianteisopentadecanoyl-sn-glycerol + ATP => ADP + proton + 1,2-dianteisopentadecanoyl-sn-glycerol 3-phosphate (12-methyl-tetradecanoyl, anteiso-C15)  (cytoplasm)
   Genes: WP_001279225.1 or AYS25_RS00435

143. isoheptadecanoyl-Diacylglycerol kinase (IHDGK), EC 2.7.1.107
   1,2-Diisoheptadecanoyl-sn-glycerol + ATP => ADP + proton + 1,2-diisoheptadecanoyl-sn-glycerol 3-phosphate (15-methyl-hexadecanoyl, iso-C17)  (cytoplasm)
   Genes: AYS25_RS00435 or WP_001279225.1

144. isohexadecanoyl-Diacylglycerol kinase (IHXDGK), EC 2.7.1.107
   1,2-Diisohexadecanoyl-sn-glycerol + ATP => ADP + proton + 1,2-diisohexadecanoyl-sn-glycerol 3-phosphate (14-methyl-pentadecanoyl, iso-C16)  (cytoplasm)
   Genes: WP_001279225.1 or AYS25_RS00435

145. isopentadecanoyl-Diacylglycerol kinase (IPDGK), EC 2.7.1.107
   1,2-Diisopentadecanoyl-sn-glycerol + ATP => ADP + proton + 1,2-diisopentadecanoyl-sn-glycerol 3-phosphate (13-methyl-tetradecanoyl, iso-C15)  (cytoplasm)
   Genes: AYS25_RS00435 or WP_001279225.1

146. isotetradecanoyl-Diacylglycerol kinase (ITDGK), EC 2.7.1.107
   1,2-Diisotetradecanoyl-sn-glycerol + ATP => ADP + proton + 1,2-diisotetradecanoyl-sn-glycerol 3-phosphate (12-methyl-tridecanoyl, iso-C14)  (cytoplasm)
   Genes: AYS25_RS00435 or WP_001279225.1

147. CTP:N-methylethanolamine-phosphate cytidylyltransferase (MEAPCT)
   N-methylethanolaminium phosphate(1-) + CTP + proton <=> CDP-N-methylethanolamine + Diphosphate  (cytoplasm)
   Genes: AYS25_RS03420

148. Phosphoethanolamine Cytidyltransferase (PETHCT), EC 2.7.7.14
   CTP + O-phosphonatoethanaminium(1-) + proton => CDP-ethanolamine(1-) + Diphosphate  (cytoplasm)
   Genes: AYS25_RS07065

149. Alkyl Acylglycerol Phosphoethanolamine Transferase (AGLPET)
   1-alkyl 2-acylglycerol + CDP-ethanolamine(1-) + proton => 1-alkyl 2-acylglycerol 3-phosphoethanolamine + CMP + Water  (cytoplasm)
   Genes: WP_000967151.1 or AYS25_RS03630